The Consensus Genome-Scale Metabolic Model of Yeast (SystemsBioinformatics/pub-data): Inositol phosphate metabolism (part 2 of 2)
Organism: Saccharomyces cerevisiae S288C
200 reactions and 22 genes.

- H2O + 1-phosphatidyl-1D-myo-inositol 3-phosphate (1-16:0, 2-16:1) -> 2 H+ + 1-phosphatidyl-1D-myo-inositol (1-16:0, 2-16:1) + phosphate in the cell envelope. PI 3-P phosphatase (1-16:0, 2-16:1), cell envelope (EC 3.1.3.-, 3.1.3.36), encoded by INP52 or INP53. NOTES: model.S(600,1786) curated (PR #222)
- H+ + ATP + 1-phosphatidyl-1D-myo-inositol (1-16:0, 2-16:1) -> ADP + 1-phosphatidyl-1D-myo-inositol 4-phosphate (1-16:0, 2-16:1) in the cell envelope. phosphatidylinositol 4-kinase (1-16:0, 2-16:1), cell envelope (EC 2.7.1.67), encoded by LSB6 or STT4. NOTES: model.S(600,1504) curated (PR #222)
- H+ + ATP + 1-phosphatidyl-1D-myo-inositol 4-phosphate (1-16:0, 2-16:1) -> ADP + 1-phosphatidyl-1D-myo-inositol 4,5-bisphosphate (1-16:0, 2-16:1) in the cell envelope. PI 4-P 5-kinase (1-16:0, 2-16:1), cell envelope (EC 2.7.1.68), encoded by MSS4. NOTES: model.S(600,1552) curated (PR #222)
- 1-phosphatidyl-1D-myo-inositol 4,5-bisphosphate (1-16:0, 2-16:1) + H2O -> 2 H+ + 1-phosphatidyl-1D-myo-inositol 4-phosphate (1-16:0, 2-16:1) + phosphate in the cell envelope. PI 4,5-P2 phosphatase (1-16:0, 2-16:1), cell envelope (EC 3.1.3.-, 3.1.3.36), encoded by INP51 or INP52 or INP53. NOTES: model.S(600,1866) curated (PR #222)
- 1-phosphatidyl-1D-myo-inositol 4-phosphate (1-16:0, 2-16:1) + H2O -> 2 H+ + 1-phosphatidyl-1D-myo-inositol (1-16:0, 2-16:1) + phosphate in the cell envelope. PI 4-P phosphatase (1-16:0, 2-16:1), cell envelope (EC 3.1.3.-, 3.1.3.36), encoded by INP52 or INP53. NOTES: model.S(600,1818) curated (PR #222)
- H2O + 1-phosphatidyl-1D-myo-inositol 3,5-bisphosphate (1-16:1, 2-16:1) -> 2 H+ + phosphate + 1-phosphatidyl-1D-myo-inositol 3-phosphate (1-16:1, 2-16:1) in the cell envelope. PI 3,5-P2 phosphatase (1-16:1, 2-16:1), cell envelope (EC 3.1.3.-, 3.1.3.36), encoded by INP52 or INP53. NOTES: model.S(600,1851) curated (PR #222)
- H2O + 1-phosphatidyl-1D-myo-inositol 3-phosphate (1-16:1, 2-16:1) -> 2 H+ + 1-phosphatidyl-1D-myo-inositol (1-16:1, 2-16:1) + phosphate in the cell envelope. PI 3-P phosphatase (1-16:1, 2-16:1), cell envelope (EC 3.1.3.-, 3.1.3.36), encoded by INP52 or INP53. NOTES: model.S(600,1787) curated (PR #222)
- H+ + ATP + 1-phosphatidyl-1D-myo-inositol (1-16:1, 2-16:1) -> ADP + 1-phosphatidyl-1D-myo-inositol 4-phosphate (1-16:1, 2-16:1) in the cell envelope. phosphatidylinositol 4-kinase (1-16:1, 2-16:1), cell envelope (EC 2.7.1.67), encoded by LSB6 or STT4. NOTES: model.S(600,1505) curated (PR #222)
- H+ + ATP + 1-phosphatidyl-1D-myo-inositol 4-phosphate (1-16:1, 2-16:1) -> ADP + 1-phosphatidyl-1D-myo-inositol 4,5-bisphosphate (1-16:1, 2-16:1) in the cell envelope. PI 4-P 5-kinase (1-16:1, 2-16:1), cell envelope (EC 2.7.1.68), encoded by MSS4. NOTES: model.S(600,1553) curated (PR #222)
- 1-phosphatidyl-1D-myo-inositol 4,5-bisphosphate (1-16:1, 2-16:1) + H2O -> 2 H+ + 1-phosphatidyl-1D-myo-inositol 4-phosphate (1-16:1, 2-16:1) + phosphate in the cell envelope. PI 4,5-P2 phosphatase (1-16:1, 2-16:1), cell envelope (EC 3.1.3.-, 3.1.3.36), encoded by INP51 or INP52 or INP53. NOTES: model.S(600,1867) curated (PR #222)
- 1-phosphatidyl-1D-myo-inositol 4-phosphate (1-16:1, 2-16:1) + H2O -> 2 H+ + 1-phosphatidyl-1D-myo-inositol (1-16:1, 2-16:1) + phosphate in the cell envelope. PI 4-P phosphatase (1-16:1, 2-16:1), cell envelope (EC 3.1.3.-, 3.1.3.36), encoded by INP52 or INP53. NOTES: model.S(600,1819) curated (PR #222)
- H2O + 1-phosphatidyl-1D-myo-inositol 3,5-bisphosphate (1-18:0, 2-16:1) -> 2 H+ + phosphate + 1-phosphatidyl-1D-myo-inositol 3-phosphate (1-18:0, 2-16:1) in the cell envelope. PI 3,5-P2 phosphatase (1-18:0, 2-16:1), cell envelope (EC 3.1.3.-, 3.1.3.36), encoded by INP52 or INP53. NOTES: model.S(600,1852) curated (PR #222)
- H2O + 1-phosphatidyl-1D-myo-inositol 3-phosphate (1-18:0, 2-16:1) -> 2 H+ + 1-phosphatidyl-1D-myo-inositol (1-18:0, 2-16:1) + phosphate in the cell envelope. PI 3-P phosphatase (1-18:0, 2-16:1), cell envelope (EC 3.1.3.-, 3.1.3.36), encoded by INP52 or INP53. NOTES: model.S(600,1788) curated (PR #222)
- H+ + ATP + 1-phosphatidyl-1D-myo-inositol (1-18:0, 2-16:1) -> ADP + 1-phosphatidyl-1D-myo-inositol 4-phosphate (1-18:0, 2-16:1) in the cell envelope. phosphatidylinositol 4-kinase (1-18:0, 2-16:1), cell envelope (EC 2.7.1.67), encoded by LSB6 or STT4. NOTES: model.S(600,1506) curated (PR #222)
- H+ + ATP + 1-phosphatidyl-1D-myo-inositol 4-phosphate (1-18:0, 2-16:1) -> ADP + 1-phosphatidyl-1D-myo-inositol 4,5-bisphosphate (1-18:0, 2-16:1) in the cell envelope. PI 4-P 5-kinase (1-18:0, 2-16:1), cell envelope (EC 2.7.1.68), encoded by MSS4. NOTES: model.S(600,1554) curated (PR #222)
- 1-phosphatidyl-1D-myo-inositol 4,5-bisphosphate (1-18:0, 2-16:1) + H2O -> 2 H+ + 1-phosphatidyl-1D-myo-inositol 4-phosphate (1-18:0, 2-16:1) + phosphate in the cell envelope. PI 4,5-P2 phosphatase (1-18:0, 2-16:1), cell envelope (EC 3.1.3.-, 3.1.3.36), encoded by INP51 or INP52 or INP53. NOTES: model.S(600,1868) curated (PR #222)
- 1-phosphatidyl-1D-myo-inositol 4-phosphate (1-18:0, 2-16:1) + H2O -> 2 H+ + 1-phosphatidyl-1D-myo-inositol (1-18:0, 2-16:1) + phosphate in the cell envelope. PI 4-P phosphatase (1-18:0, 2-16:1), cell envelope (EC 3.1.3.-, 3.1.3.36), encoded by INP52 or INP53. NOTES: model.S(600,1820) curated (PR #222)
- H2O + 1-phosphatidyl-1D-myo-inositol 3,5-bisphosphate (1-18:1, 2-16:1) -> 2 H+ + phosphate + 1-phosphatidyl-1D-myo-inositol 3-phosphate (1-18:1, 2-16:1) in the cell envelope. PI 3,5-P2 phosphatase (1-18:1, 2-16:1), cell envelope (EC 3.1.3.-, 3.1.3.36), encoded by INP52 or INP53. NOTES: model.S(600,1853) curated (PR #222)
- H2O + 1-phosphatidyl-1D-myo-inositol 3-phosphate (1-18:1, 2-16:1) -> 2 H+ + 1-phosphatidyl-1D-myo-inositol (1-18:1, 2-16:1) + phosphate in the cell envelope. PI 3-P phosphatase (1-18:1, 2-16:1), cell envelope (EC 3.1.3.-, 3.1.3.36), encoded by INP52 or INP53. NOTES: model.S(600,1789) curated (PR #222)
- H+ + ATP + 1-phosphatidyl-1D-myo-inositol (1-18:1, 2-16:1) -> ADP + 1-phosphatidyl-1D-myo-inositol 4-phosphate (1-18:1, 2-16:1) in the cell envelope. phosphatidylinositol 4-kinase (1-18:1, 2-16:1), cell envelope (EC 2.7.1.67), encoded by LSB6 or STT4. NOTES: model.S(600,1507) curated (PR #222)
- H+ + ATP + 1-phosphatidyl-1D-myo-inositol 4-phosphate (1-18:1, 2-16:1) -> ADP + 1-phosphatidyl-1D-myo-inositol 4,5-bisphosphate (1-18:1, 2-16:1) in the cell envelope. PI 4-P 5-kinase (1-18:1, 2-16:1), cell envelope (EC 2.7.1.68), encoded by MSS4. NOTES: model.S(600,1555) curated (PR #222)
- 1-phosphatidyl-1D-myo-inositol 4,5-bisphosphate (1-18:1, 2-16:1) + H2O -> 2 H+ + 1-phosphatidyl-1D-myo-inositol 4-phosphate (1-18:1, 2-16:1) + phosphate in the cell envelope. PI 4,5-P2 phosphatase (1-18:1, 2-16:1), cell envelope (EC 3.1.3.-, 3.1.3.36), encoded by INP51 or INP52 or INP53. NOTES: model.S(600,1869) curated (PR #222)
- 1-phosphatidyl-1D-myo-inositol 4-phosphate (1-18:1, 2-16:1) + H2O -> 2 H+ + 1-phosphatidyl-1D-myo-inositol (1-18:1, 2-16:1) + phosphate in the cell envelope. PI 4-P phosphatase (1-18:1, 2-16:1), cell envelope (EC 3.1.3.-, 3.1.3.36), encoded by INP52 or INP53. NOTES: model.S(600,1821) curated (PR #222)
- H2O + 1-phosphatidyl-1D-myo-inositol 3,5-bisphosphate (1-16:0, 2-18:1) -> 2 H+ + phosphate + 1-phosphatidyl-1D-myo-inositol 3-phosphate (1-16:0, 2-18:1) in the cell envelope. PI 3,5-P2 phosphatase (1-16:0, 2-18:1), cell envelope (EC 3.1.3.-, 3.1.3.36), encoded by INP52 or INP53. NOTES: model.S(600,1854) curated (PR #222)
- H2O + 1-phosphatidyl-1D-myo-inositol 3-phosphate (1-16:0, 2-18:1) -> 2 H+ + 1-phosphatidyl-1D-myo-inositol (1-16:0, 2-18:1) + phosphate in the cell envelope. PI 3-P phosphatase (1-16:0, 2-18:1), cell envelope (EC 3.1.3.-, 3.1.3.36), encoded by INP52 or INP53. NOTES: model.S(600,1790) curated (PR #222)
- H+ + ATP + 1-phosphatidyl-1D-myo-inositol (1-16:0, 2-18:1) -> ADP + 1-phosphatidyl-1D-myo-inositol 4-phosphate (1-16:0, 2-18:1) in the cell envelope. phosphatidylinositol 4-kinase (1-16:0, 2-18:1), cell envelope (EC 2.7.1.67), encoded by LSB6 or STT4. NOTES: model.S(600,1508) curated (PR #222)
- H+ + ATP + 1-phosphatidyl-1D-myo-inositol 4-phosphate (1-16:0, 2-18:1) -> ADP + 1-phosphatidyl-1D-myo-inositol 4,5-bisphosphate (1-16:0, 2-18:1) in the cell envelope. PI 4-P 5-kinase (1-16:0, 2-18:1), cell envelope (EC 2.7.1.68), encoded by MSS4. NOTES: model.S(600,1556) curated (PR #222)
- 1-phosphatidyl-1D-myo-inositol 4,5-bisphosphate (1-16:0, 2-18:1) + H2O -> 2 H+ + 1-phosphatidyl-1D-myo-inositol 4-phosphate (1-16:0, 2-18:1) + phosphate in the cell envelope. PI 4,5-P2 phosphatase (1-16:0, 2-18:1), cell envelope (EC 3.1.3.-, 3.1.3.36), encoded by INP51 or INP52 or INP53. NOTES: model.S(600,1870) curated (PR #222)
- 1-phosphatidyl-1D-myo-inositol 4-phosphate (1-16:0, 2-18:1) + H2O -> 2 H+ + 1-phosphatidyl-1D-myo-inositol (1-16:0, 2-18:1) + phosphate in the cell envelope. PI 4-P phosphatase (1-16:0, 2-18:1), cell envelope (EC 3.1.3.-, 3.1.3.36), encoded by INP52 or INP53. NOTES: model.S(600,1822) curated (PR #222)
- H2O + 1-phosphatidyl-1D-myo-inositol 3,5-bisphosphate (1-16:1, 2-18:1) -> 2 H+ + phosphate + 1-phosphatidyl-1D-myo-inositol 3-phosphate (1-16:1, 2-18:1) in the cell envelope. PI 3,5-P2 phosphatase (1-16:1, 2-18:1), cell envelope (EC 3.1.3.-, 3.1.3.36), encoded by INP52 or INP53. NOTES: model.S(600,1855) curated (PR #222)
- H2O + 1-phosphatidyl-1D-myo-inositol 3-phosphate (1-16:1, 2-18:1) -> 2 H+ + 1-phosphatidyl-1D-myo-inositol (1-16:1, 2-18:1) + phosphate in the cell envelope. PI 3-P phosphatase (1-16:1, 2-18:1), cell envelope (EC 3.1.3.-, 3.1.3.36), encoded by INP52 or INP53. NOTES: model.S(600,1791) curated (PR #222)
- H+ + ATP + 1-phosphatidyl-1D-myo-inositol (1-16:1, 2-18:1) -> ADP + 1-phosphatidyl-1D-myo-inositol 4-phosphate (1-16:1, 2-18:1) in the cell envelope. phosphatidylinositol 4-kinase (1-16:1, 2-18:1), cell envelope (EC 2.7.1.67), encoded by LSB6 or STT4. NOTES: model.S(600,1509) curated (PR #222)
- H+ + ATP + 1-phosphatidyl-1D-myo-inositol 4-phosphate (1-16:1, 2-18:1) -> ADP + 1-phosphatidyl-1D-myo-inositol 4,5-bisphosphate (1-16:1, 2-18:1) in the cell envelope. PI 4-P 5-kinase (1-16:1, 2-18:1), cell envelope (EC 2.7.1.68), encoded by MSS4. NOTES: model.S(600,1557) curated (PR #222)
- 1-phosphatidyl-1D-myo-inositol 4,5-bisphosphate (1-16:1, 2-18:1) + H2O -> 2 H+ + 1-phosphatidyl-1D-myo-inositol 4-phosphate (1-16:1, 2-18:1) + phosphate in the cell envelope. PI 4,5-P2 phosphatase (1-16:1, 2-18:1), cell envelope (EC 3.1.3.-, 3.1.3.36), encoded by INP51 or INP52 or INP53. NOTES: model.S(600,1871) curated (PR #222)
- 1-phosphatidyl-1D-myo-inositol 4-phosphate (1-16:1, 2-18:1) + H2O -> 2 H+ + 1-phosphatidyl-1D-myo-inositol (1-16:1, 2-18:1) + phosphate in the cell envelope. PI 4-P phosphatase (1-16:1, 2-18:1), cell envelope (EC 3.1.3.-, 3.1.3.36), encoded by INP52 or INP53. NOTES: model.S(600,1823) curated (PR #222)
- H2O + 1-phosphatidyl-1D-myo-inositol 3,5-bisphosphate (1-18:0, 2-18:1) -> 2 H+ + phosphate + 1-phosphatidyl-1D-myo-inositol 3-phosphate (1-18:0, 2-18:1) in the cell envelope. PI 3,5-P2 phosphatase (1-18:0, 2-18:1), cell envelope (EC 3.1.3.-, 3.1.3.36), encoded by INP52 or INP53. NOTES: model.S(600,1856) curated (PR #222)
- H2O + 1-phosphatidyl-1D-myo-inositol 3-phosphate (1-18:0, 2-18:1) -> 2 H+ + 1-phosphatidyl-1D-myo-inositol (1-18:0, 2-18:1) + phosphate in the cell envelope. PI 3-P phosphatase (1-18:0, 2-18:1), cell envelope (EC 3.1.3.-, 3.1.3.36), encoded by INP52 or INP53. NOTES: model.S(600,1792) curated (PR #222)
- H+ + ATP + 1-phosphatidyl-1D-myo-inositol (1-18:0, 2-18:1) -> ADP + 1-phosphatidyl-1D-myo-inositol 4-phosphate (1-18:0, 2-18:1) in the cell envelope. phosphatidylinositol 4-kinase (1-18:0, 2-18:1), cell envelope (EC 2.7.1.67), encoded by LSB6 or STT4. NOTES: model.S(600,1510) curated (PR #222)
- H+ + ATP + 1-phosphatidyl-1D-myo-inositol 4-phosphate (1-18:0, 2-18:1) -> ADP + 1-phosphatidyl-1D-myo-inositol 4,5-bisphosphate (1-18:0, 2-18:1) in the cell envelope. PI 4-P 5-kinase (1-18:0, 2-18:1), cell envelope (EC 2.7.1.68), encoded by MSS4. NOTES: model.S(600,1558) curated (PR #222)
- 1-phosphatidyl-1D-myo-inositol 4,5-bisphosphate (1-18:0, 2-18:1) + H2O -> 2 H+ + 1-phosphatidyl-1D-myo-inositol 4-phosphate (1-18:0, 2-18:1) + phosphate in the cell envelope. PI 4,5-P2 phosphatase (1-18:0, 2-18:1), cell envelope (EC 3.1.3.-, 3.1.3.36), encoded by INP51 or INP52 or INP53. NOTES: model.S(600,1872) curated (PR #222)
- 1-phosphatidyl-1D-myo-inositol 4-phosphate (1-18:0, 2-18:1) + H2O -> 2 H+ + 1-phosphatidyl-1D-myo-inositol (1-18:0, 2-18:1) + phosphate in the cell envelope. PI 4-P phosphatase (1-18:0, 2-18:1), cell envelope (EC 3.1.3.-, 3.1.3.36), encoded by INP52 or INP53. NOTES: model.S(600,1824) curated (PR #222)
- H2O + 1-phosphatidyl-1D-myo-inositol 3,5-bisphosphate (1-18:1, 2-18:1) -> 2 H+ + phosphate + 1-phosphatidyl-1D-myo-inositol 3-phosphate (1-18:1, 2-18:1) in the cell envelope. PI 3,5-P2 phosphatase (1-18:1, 2-18:1), cell envelope (EC 3.1.3.-, 3.1.3.36), encoded by INP52 or INP53. NOTES: model.S(600,1857) curated (PR #222)
- H2O + 1-phosphatidyl-1D-myo-inositol 3-phosphate (1-18:1, 2-18:1) -> 2 H+ + 1-phosphatidyl-1D-myo-inositol (1-18:1, 2-18:1) + phosphate in the cell envelope. PI 3-P phosphatase (1-18:1, 2-18:1), cell envelope (EC 3.1.3.-, 3.1.3.36), encoded by INP52 or INP53. NOTES: model.S(600,1793) curated (PR #222)
- H+ + ATP + 1-phosphatidyl-1D-myo-inositol (1-18:1, 2-18:1) -> ADP + 1-phosphatidyl-1D-myo-inositol 4-phosphate (1-18:1, 2-18:1) in the cell envelope. phosphatidylinositol 4-kinase (1-18:1, 2-18:1), cell envelope (EC 2.7.1.67), encoded by LSB6 or STT4. NOTES: model.S(600,1511) curated (PR #222)
- H+ + ATP + 1-phosphatidyl-1D-myo-inositol 4-phosphate (1-18:1, 2-18:1) -> ADP + 1-phosphatidyl-1D-myo-inositol 4,5-bisphosphate (1-18:1, 2-18:1) in the cell envelope. PI 4-P 5-kinase (1-18:1, 2-18:1), cell envelope (EC 2.7.1.68), encoded by MSS4. NOTES: model.S(600,1559) curated (PR #222)
- 1-phosphatidyl-1D-myo-inositol 4,5-bisphosphate (1-18:1, 2-18:1) + H2O -> 2 H+ + 1-phosphatidyl-1D-myo-inositol 4-phosphate (1-18:1, 2-18:1) + phosphate in the cell envelope. PI 4,5-P2 phosphatase (1-18:1, 2-18:1), cell envelope (EC 3.1.3.-, 3.1.3.36), encoded by INP51 or INP52 or INP53. NOTES: model.S(600,1873) curated (PR #222)
- 1-phosphatidyl-1D-myo-inositol 4-phosphate (1-18:1, 2-18:1) + H2O -> 2 H+ + 1-phosphatidyl-1D-myo-inositol (1-18:1, 2-18:1) + phosphate in the cell envelope. PI 4-P phosphatase (1-18:1, 2-18:1), cell envelope (EC 3.1.3.-, 3.1.3.36), encoded by INP52 or INP53. NOTES: model.S(600,1825) curated (PR #222)
- H2O + 1-phosphatidyl-1D-myo-inositol 3,5-bisphosphate (1-16:0, 2-16:1) -> 2 H+ + phosphate + 1-phosphatidyl-1D-myo-inositol 3-phosphate (1-16:0, 2-16:1) in the cytoplasm. PI 3,5-P2 phosphatase (1-16:0, 2-16:1), cytoplasm (EC 3.1.3.-, 3.1.3.36), encoded by INP52 or INP53. NOTES: model.S(601,1858) curated (PR #222)
- H2O + 1-phosphatidyl-1D-myo-inositol 3-phosphate (1-16:0, 2-16:1) -> 2 H+ + phosphate + 1-phosphatidyl-1D-myo-inositol (1-16:0, 2-16:1) in the cytoplasm. PI 3-P phosphatase (1-16:0, 2-16:1), cytoplasm (EC 3.1.3.-, 3.1.3.36, 3.1.3.64), encoded by YMR1 or INP52 or INP53. NOTES: model.S(601,1794) curated (PR #222)
- H2O + 1-phosphatidyl-1D-myo-inositol 3,5-bisphosphate (1-16:1, 2-16:1) -> 2 H+ + phosphate + 1-phosphatidyl-1D-myo-inositol 3-phosphate (1-16:1, 2-16:1) in the cytoplasm. PI 3,5-P2 phosphatase (1-16:1, 2-16:1), cytoplasm (EC 3.1.3.-, 3.1.3.36), encoded by INP52 or INP53. NOTES: model.S(601,1859) curated (PR #222)
- H2O + 1-phosphatidyl-1D-myo-inositol 3-phosphate (1-16:1, 2-16:1) -> 2 H+ + phosphate + 1-phosphatidyl-1D-myo-inositol (1-16:1, 2-16:1) in the cytoplasm. PI 3-P phosphatase (1-16:1, 2-16:1), cytoplasm (EC 3.1.3.-, 3.1.3.36, 3.1.3.64), encoded by YMR1 or INP52 or INP53. NOTES: model.S(601,1795) curated (PR #222)
- H2O + 1-phosphatidyl-1D-myo-inositol 3,5-bisphosphate (1-18:0, 2-16:1) -> 2 H+ + phosphate + 1-phosphatidyl-1D-myo-inositol 3-phosphate (1-18:0, 2-16:1) in the cytoplasm. PI 3,5-P2 phosphatase (1-18:0, 2-16:1), cytoplasm (EC 3.1.3.-, 3.1.3.36), encoded by INP52 or INP53. NOTES: model.S(601,1860) curated (PR #222)
- H2O + 1-phosphatidyl-1D-myo-inositol 3-phosphate (1-18:0, 2-16:1) -> 2 H+ + phosphate + 1-phosphatidyl-1D-myo-inositol (1-18:0, 2-16:1) in the cytoplasm. PI 3-P phosphatase (1-18:0, 2-16:1), cytoplasm (EC 3.1.3.-, 3.1.3.36, 3.1.3.64), encoded by YMR1 or INP52 or INP53. NOTES: model.S(601,1796) curated (PR #222)
- H2O + 1-phosphatidyl-1D-myo-inositol 3,5-bisphosphate (1-18:1, 2-16:1) -> 2 H+ + phosphate + 1-phosphatidyl-1D-myo-inositol 3-phosphate (1-18:1, 2-16:1) in the cytoplasm. PI 3,5-P2 phosphatase (1-18:1, 2-16:1), cytoplasm (EC 3.1.3.-, 3.1.3.36), encoded by INP52 or INP53. NOTES: model.S(601,1861) curated (PR #222)
- H2O + 1-phosphatidyl-1D-myo-inositol 3-phosphate (1-18:1, 2-16:1) -> 2 H+ + phosphate + 1-phosphatidyl-1D-myo-inositol (1-18:1, 2-16:1) in the cytoplasm. PI 3-P phosphatase (1-18:1, 2-16:1), cytoplasm (EC 3.1.3.-, 3.1.3.36, 3.1.3.64), encoded by YMR1 or INP52 or INP53. NOTES: model.S(601,1797) curated (PR #222)
- H2O + 1-phosphatidyl-1D-myo-inositol 3,5-bisphosphate (1-16:0, 2-18:1) -> 2 H+ + phosphate + 1-phosphatidyl-1D-myo-inositol 3-phosphate (1-16:0, 2-18:1) in the cytoplasm. PI 3,5-P2 phosphatase (1-16:0, 2-18:1), cytoplasm (EC 3.1.3.-, 3.1.3.36), encoded by INP52 or INP53. NOTES: model.S(601,1862) curated (PR #222)
- H2O + 1-phosphatidyl-1D-myo-inositol 3-phosphate (1-16:0, 2-18:1) -> 2 H+ + phosphate + 1-phosphatidyl-1D-myo-inositol (1-16:0, 2-18:1) in the cytoplasm. PI 3-P phosphatase (1-16:0, 2-18:1), cytoplasm (EC 3.1.3.-, 3.1.3.36, 3.1.3.64), encoded by YMR1 or INP52 or INP53. NOTES: model.S(601,1798) curated (PR #222)
- H2O + 1-phosphatidyl-1D-myo-inositol 3,5-bisphosphate (1-16:1, 2-18:1) -> 2 H+ + phosphate + 1-phosphatidyl-1D-myo-inositol 3-phosphate (1-16:1, 2-18:1) in the cytoplasm. PI 3,5-P2 phosphatase (1-16:1, 2-18:1), cytoplasm (EC 3.1.3.-, 3.1.3.36), encoded by INP52 or INP53. NOTES: model.S(601,1863) curated (PR #222)
- H2O + 1-phosphatidyl-1D-myo-inositol 3-phosphate (1-16:1, 2-18:1) -> 2 H+ + phosphate + 1-phosphatidyl-1D-myo-inositol (1-16:1, 2-18:1) in the cytoplasm. PI 3-P phosphatase (1-16:1, 2-18:1), cytoplasm (EC 3.1.3.-, 3.1.3.36, 3.1.3.64), encoded by YMR1 or INP52 or INP53. NOTES: model.S(601,1799) curated (PR #222)
- H2O + 1-phosphatidyl-1D-myo-inositol 3,5-bisphosphate (1-18:0, 2-18:1) -> 2 H+ + phosphate + 1-phosphatidyl-1D-myo-inositol 3-phosphate (1-18:0, 2-18:1) in the cytoplasm. PI 3,5-P2 phosphatase (1-18:0, 2-18:1), cytoplasm (EC 3.1.3.-, 3.1.3.36), encoded by INP52 or INP53. NOTES: model.S(601,1864) curated (PR #222)
- H2O + 1-phosphatidyl-1D-myo-inositol 3-phosphate (1-18:0, 2-18:1) -> 2 H+ + phosphate + 1-phosphatidyl-1D-myo-inositol (1-18:0, 2-18:1) in the cytoplasm. PI 3-P phosphatase (1-18:0, 2-18:1), cytoplasm (EC 3.1.3.-, 3.1.3.36, 3.1.3.64), encoded by YMR1 or INP52 or INP53. NOTES: model.S(601,1800) curated (PR #222)
- H2O + 1-phosphatidyl-1D-myo-inositol 3,5-bisphosphate (1-18:1, 2-18:1) -> 2 H+ + phosphate + 1-phosphatidyl-1D-myo-inositol 3-phosphate (1-18:1, 2-18:1) in the cytoplasm. PI 3,5-P2 phosphatase (1-18:1, 2-18:1), cytoplasm (EC 3.1.3.-, 3.1.3.36), encoded by INP52 or INP53. NOTES: model.S(601,1865) curated (PR #222)
- H2O + 1-phosphatidyl-1D-myo-inositol 3-phosphate (1-18:1, 2-18:1) -> 2 H+ + phosphate + 1-phosphatidyl-1D-myo-inositol (1-18:1, 2-18:1) in the cytoplasm. PI 3-P phosphatase (1-18:1, 2-18:1), cytoplasm (EC 3.1.3.-, 3.1.3.36, 3.1.3.64), encoded by YMR1 or INP52 or INP53. NOTES: model.S(601,1801) curated (PR #222)
- H2O + 1-phosphatidyl-1D-myo-inositol 4,5-bisphosphate (1-16:0, 2-16:1) -> 2 H+ + phosphate + 1-phosphatidyl-1D-myo-inositol 4-phosphate (1-16:0, 2-16:1) in the cytoplasm. PI 4,5-P2 phosphatase (1-16:0, 2-16:1), cytoplasm (EC 3.1.3.-, 3.1.3.36), encoded by INP51 or INP52 or INP53. NOTES: model.S(601,1874) curated (PR #222)
- H2O + 1-phosphatidyl-1D-myo-inositol 4-phosphate (1-16:0, 2-16:1) -> 2 H+ + phosphate + 1-phosphatidyl-1D-myo-inositol (1-16:0, 2-16:1) in the cytoplasm. PI 4-P phosphatase (1-16:0, 2-16:1), cytoplasm (EC 3.1.3.-, 3.1.3.36), encoded by INP52 or INP53. NOTES: model.S(601,1826) curated (PR #222)
- H2O + 1-phosphatidyl-1D-myo-inositol 4,5-bisphosphate (1-16:1, 2-16:1) -> 2 H+ + phosphate + 1-phosphatidyl-1D-myo-inositol 4-phosphate (1-16:1, 2-16:1) in the cytoplasm. PI 4,5-P2 phosphatase (1-16:1, 2-16:1), cytoplasm (EC 3.1.3.-, 3.1.3.36), encoded by INP51 or INP52 or INP53. NOTES: model.S(601,1875) curated (PR #222)
- H2O + 1-phosphatidyl-1D-myo-inositol 4-phosphate (1-16:1, 2-16:1) -> 2 H+ + phosphate + 1-phosphatidyl-1D-myo-inositol (1-16:1, 2-16:1) in the cytoplasm. PI 4-P phosphatase (1-16:1, 2-16:1), cytoplasm (EC 3.1.3.-, 3.1.3.36), encoded by INP52 or INP53. NOTES: model.S(601,1827) curated (PR #222)
- H2O + 1-phosphatidyl-1D-myo-inositol 4,5-bisphosphate (1-18:0, 2-16:1) -> 2 H+ + phosphate + 1-phosphatidyl-1D-myo-inositol 4-phosphate (1-18:0, 2-16:1) in the cytoplasm. PI 4,5-P2 phosphatase (1-18:0, 2-16:1), cytoplasm (EC 3.1.3.-, 3.1.3.36), encoded by INP51 or INP52 or INP53. NOTES: model.S(601,1876) curated (PR #222)
- H2O + 1-phosphatidyl-1D-myo-inositol 4-phosphate (1-18:0, 2-16:1) -> 2 H+ + phosphate + 1-phosphatidyl-1D-myo-inositol (1-18:0, 2-16:1) in the cytoplasm. PI 4-P phosphatase (1-18:0, 2-16:1), cytoplasm (EC 3.1.3.-, 3.1.3.36), encoded by INP52 or INP53. NOTES: model.S(601,1828) curated (PR #222)
- H2O + 1-phosphatidyl-1D-myo-inositol 4,5-bisphosphate (1-18:1, 2-16:1) -> 2 H+ + phosphate + 1-phosphatidyl-1D-myo-inositol 4-phosphate (1-18:1, 2-16:1) in the cytoplasm. PI 4,5-P2 phosphatase (1-18:1, 2-16:1), cytoplasm (EC 3.1.3.-, 3.1.3.36), encoded by INP51 or INP52 or INP53. NOTES: model.S(601,1877) curated (PR #222)
- H2O + 1-phosphatidyl-1D-myo-inositol 4-phosphate (1-18:1, 2-16:1) -> 2 H+ + phosphate + 1-phosphatidyl-1D-myo-inositol (1-18:1, 2-16:1) in the cytoplasm. PI 4-P phosphatase (1-18:1, 2-16:1), cytoplasm (EC 3.1.3.-, 3.1.3.36), encoded by INP52 or INP53. NOTES: model.S(601,1829) curated (PR #222)
- H2O + 1-phosphatidyl-1D-myo-inositol 4,5-bisphosphate (1-16:0, 2-18:1) -> 2 H+ + phosphate + 1-phosphatidyl-1D-myo-inositol 4-phosphate (1-16:0, 2-18:1) in the cytoplasm. PI 4,5-P2 phosphatase (1-16:0, 2-18:1), cytoplasm (EC 3.1.3.-, 3.1.3.36), encoded by INP51 or INP52 or INP53. NOTES: model.S(601,1878) curated (PR #222)
- H2O + 1-phosphatidyl-1D-myo-inositol 4-phosphate (1-16:0, 2-18:1) -> 2 H+ + phosphate + 1-phosphatidyl-1D-myo-inositol (1-16:0, 2-18:1) in the cytoplasm. PI 4-P phosphatase (1-16:0, 2-18:1), cytoplasm (EC 3.1.3.-, 3.1.3.36), encoded by INP52 or INP53. NOTES: model.S(601,1830) curated (PR #222)
- H2O + 1-phosphatidyl-1D-myo-inositol 4,5-bisphosphate (1-16:1, 2-18:1) -> 2 H+ + phosphate + 1-phosphatidyl-1D-myo-inositol 4-phosphate (1-16:1, 2-18:1) in the cytoplasm. PI 4,5-P2 phosphatase (1-16:1, 2-18:1), cytoplasm (EC 3.1.3.-, 3.1.3.36), encoded by INP51 or INP52 or INP53. NOTES: model.S(601,1879) curated (PR #222)
- H2O + 1-phosphatidyl-1D-myo-inositol 4-phosphate (1-16:1, 2-18:1) -> 2 H+ + phosphate + 1-phosphatidyl-1D-myo-inositol (1-16:1, 2-18:1) in the cytoplasm. PI 4-P phosphatase (1-16:1, 2-18:1), cytoplasm (EC 3.1.3.-, 3.1.3.36), encoded by INP52 or INP53. NOTES: model.S(601,1831) curated (PR #222)
- H2O + 1-phosphatidyl-1D-myo-inositol 4,5-bisphosphate (1-18:0, 2-18:1) -> 2 H+ + phosphate + 1-phosphatidyl-1D-myo-inositol 4-phosphate (1-18:0, 2-18:1) in the cytoplasm. PI 4,5-P2 phosphatase (1-18:0, 2-18:1), cytoplasm (EC 3.1.3.-, 3.1.3.36), encoded by INP51 or INP52 or INP53. NOTES: model.S(601,1880) curated (PR #222)
- H2O + 1-phosphatidyl-1D-myo-inositol 4-phosphate (1-18:0, 2-18:1) -> 2 H+ + phosphate + 1-phosphatidyl-1D-myo-inositol (1-18:0, 2-18:1) in the cytoplasm. PI 4-P phosphatase (1-18:0, 2-18:1), cytoplasm (EC 3.1.3.-, 3.1.3.36), encoded by INP52 or INP53. NOTES: model.S(601,1832) curated (PR #222)
- H2O + 1-phosphatidyl-1D-myo-inositol 4,5-bisphosphate (1-18:1, 2-18:1) -> 2 H+ + phosphate + 1-phosphatidyl-1D-myo-inositol 4-phosphate (1-18:1, 2-18:1) in the cytoplasm. PI 4,5-P2 phosphatase (1-18:1, 2-18:1), cytoplasm (EC 3.1.3.-, 3.1.3.36), encoded by INP51 or INP52 or INP53. NOTES: model.S(601,1881) curated (PR #222)
- H2O + 1-phosphatidyl-1D-myo-inositol 4-phosphate (1-18:1, 2-18:1) -> 2 H+ + phosphate + 1-phosphatidyl-1D-myo-inositol (1-18:1, 2-18:1) in the cytoplasm. PI 4-P phosphatase (1-18:1, 2-18:1), cytoplasm (EC 3.1.3.-, 3.1.3.36), encoded by INP52 or INP53. NOTES: model.S(601,1833) curated (PR #222)
- H2O + 1-phosphatidyl-1D-myo-inositol 4,5-bisphosphate (1-16:0, 2-16:1) -> 2 H+ + phosphate + 1-phosphatidyl-1D-myo-inositol 4-phosphate (1-16:0, 2-16:1) in the endoplasmic reticulum membrane. PI 4,5-P2 phosphatase (1-16:0, 2-16:1), ER membrane (EC 3.1.3.36), encoded by INP54. NOTES: model.S(1281,1882) curated (PR #222)
- H2O + 1-phosphatidyl-1D-myo-inositol 4-phosphate (1-16:0, 2-16:1) -> 2 H+ + phosphate + 1-phosphatidyl-1D-myo-inositol (1-16:0, 2-16:1) in the endoplasmic reticulum membrane. PI 4-P phosphatase (1-16:0, 2-16:1), ER membrane (EC 3.1.3.-), encoded by SAC1. NOTES: model.S(1281,1834) curated (PR #222)
- H2O + 1-phosphatidyl-1D-myo-inositol 4,5-bisphosphate (1-16:1, 2-16:1) -> 2 H+ + phosphate + 1-phosphatidyl-1D-myo-inositol 4-phosphate (1-16:1, 2-16:1) in the endoplasmic reticulum membrane. PI 4,5-P2 phosphatase (1-16:1, 2-16:1), ER membrane (EC 3.1.3.36), encoded by INP54. NOTES: model.S(1281,1883) curated (PR #222)
- H2O + 1-phosphatidyl-1D-myo-inositol 4-phosphate (1-16:1, 2-16:1) -> 2 H+ + phosphate + 1-phosphatidyl-1D-myo-inositol (1-16:1, 2-16:1) in the endoplasmic reticulum membrane. PI 4-P phosphatase (1-16:1, 2-16:1), ER membrane (EC 3.1.3.-), encoded by SAC1. NOTES: model.S(1281,1835) curated (PR #222)
- H2O + 1-phosphatidyl-1D-myo-inositol 4,5-bisphosphate (1-18:0, 2-16:1) -> 2 H+ + phosphate + 1-phosphatidyl-1D-myo-inositol 4-phosphate (1-18:0, 2-16:1) in the endoplasmic reticulum membrane. PI 4,5-P2 phosphatase (1-18:0, 2-16:1), ER membrane (EC 3.1.3.36), encoded by INP54. NOTES: model.S(1281,1884) curated (PR #222)
- H2O + 1-phosphatidyl-1D-myo-inositol 4-phosphate (1-18:0, 2-16:1) -> 2 H+ + phosphate + 1-phosphatidyl-1D-myo-inositol (1-18:0, 2-16:1) in the endoplasmic reticulum membrane. PI 4-P phosphatase (1-18:0, 2-16:1), ER membrane (EC 3.1.3.-), encoded by SAC1. NOTES: model.S(1281,1836) curated (PR #222)
- H2O + 1-phosphatidyl-1D-myo-inositol 4,5-bisphosphate (1-18:1, 2-16:1) -> 2 H+ + phosphate + 1-phosphatidyl-1D-myo-inositol 4-phosphate (1-18:1, 2-16:1) in the endoplasmic reticulum membrane. PI 4,5-P2 phosphatase (1-18:1, 2-16:1), ER membrane (EC 3.1.3.36), encoded by INP54. NOTES: model.S(1281,1885) curated (PR #222)
- H2O + 1-phosphatidyl-1D-myo-inositol 4-phosphate (1-18:1, 2-16:1) -> 2 H+ + phosphate + 1-phosphatidyl-1D-myo-inositol (1-18:1, 2-16:1) in the endoplasmic reticulum membrane. PI 4-P phosphatase (1-18:1, 2-16:1), ER membrane (EC 3.1.3.-), encoded by SAC1. NOTES: model.S(1281,1837) curated (PR #222)
- H2O + 1-phosphatidyl-1D-myo-inositol 4,5-bisphosphate (1-16:0, 2-18:1) -> 2 H+ + phosphate + 1-phosphatidyl-1D-myo-inositol 4-phosphate (1-16:0, 2-18:1) in the endoplasmic reticulum membrane. PI 4,5-P2 phosphatase (1-16:0, 2-18:1), ER membrane (EC 3.1.3.36), encoded by INP54. NOTES: model.S(1281,1886) curated (PR #222)
- H2O + 1-phosphatidyl-1D-myo-inositol 4-phosphate (1-16:0, 2-18:1) -> 2 H+ + phosphate + 1-phosphatidyl-1D-myo-inositol (1-16:0, 2-18:1) in the endoplasmic reticulum membrane. PI 4-P phosphatase (1-16:0, 2-18:1), ER membrane (EC 3.1.3.-), encoded by SAC1. NOTES: model.S(1281,1838) curated (PR #222)
- H2O + 1-phosphatidyl-1D-myo-inositol 4,5-bisphosphate (1-16:1, 2-18:1) -> 2 H+ + phosphate + 1-phosphatidyl-1D-myo-inositol 4-phosphate (1-16:1, 2-18:1) in the endoplasmic reticulum membrane. PI 4,5-P2 phosphatase (1-16:1, 2-18:1), ER membrane (EC 3.1.3.36), encoded by INP54. NOTES: model.S(1281,1887) curated (PR #222)
- H2O + 1-phosphatidyl-1D-myo-inositol 4-phosphate (1-16:1, 2-18:1) -> 2 H+ + phosphate + 1-phosphatidyl-1D-myo-inositol (1-16:1, 2-18:1) in the endoplasmic reticulum membrane. PI 4-P phosphatase (1-16:1, 2-18:1), ER membrane (EC 3.1.3.-), encoded by SAC1. NOTES: model.S(1281,1839) curated (PR #222)
- H2O + 1-phosphatidyl-1D-myo-inositol 4,5-bisphosphate (1-18:0, 2-18:1) -> 2 H+ + phosphate + 1-phosphatidyl-1D-myo-inositol 4-phosphate (1-18:0, 2-18:1) in the endoplasmic reticulum membrane. PI 4,5-P2 phosphatase (1-18:0, 2-18:1), ER membrane (EC 3.1.3.36), encoded by INP54. NOTES: model.S(1281,1888) curated (PR #222)
- H2O + 1-phosphatidyl-1D-myo-inositol 4-phosphate (1-18:0, 2-18:1) -> 2 H+ + phosphate + 1-phosphatidyl-1D-myo-inositol (1-18:0, 2-18:1) in the endoplasmic reticulum membrane. PI 4-P phosphatase (1-18:0, 2-18:1), ER membrane (EC 3.1.3.-), encoded by SAC1. NOTES: model.S(1281,1840) curated (PR #222)
- H2O + 1-phosphatidyl-1D-myo-inositol 4,5-bisphosphate (1-18:1, 2-18:1) -> 2 H+ + phosphate + 1-phosphatidyl-1D-myo-inositol 4-phosphate (1-18:1, 2-18:1) in the endoplasmic reticulum membrane. PI 4,5-P2 phosphatase (1-18:1, 2-18:1), ER membrane (EC 3.1.3.36), encoded by INP54. NOTES: model.S(1281,1889) curated (PR #222)
- H2O + 1-phosphatidyl-1D-myo-inositol 4-phosphate (1-18:1, 2-18:1) -> 2 H+ + phosphate + 1-phosphatidyl-1D-myo-inositol (1-18:1, 2-18:1) in the endoplasmic reticulum membrane. PI 4-P phosphatase (1-18:1, 2-18:1), ER membrane (EC 3.1.3.-), encoded by SAC1. NOTES: model.S(1281,1841) curated (PR #222)